# Cardiolipin Biosynthesis CL(16:1(9Z)/18:0/20:4(5Z,8Z,11Z,14Z)/20:4(5Z,8Z,11Z,14Z)) (SMP0084081, PW085099)

Organism: Caenorhabditis elegans
Category: Metabolite Pathway / Metabolic

## Summary
Cardiolipin (CL) is an important component of the inner mitochondrial membrane where it constitutes about 20% of the total lipid composition. It is essential for the optimal function of numerous enzymes that are involved in mitochondrial energy metabolism (Wikipedia). Cardiolipin biosynthesis occurs mainly in the mitochondria, but there also exists an alternative synthesis route for CDP-diacylglycerol that takes place in the endoplasmic reticulum. This second route may supplement this pathway. All membrane-localized enzymes are coloured dark green in the image. First, dihydroxyacetone phosphate (or glycerone phosphate) from glycolysis is used by the cytosolic enzyme glycerol-3-phosphate dehydrogenase [NAD(+)] to synthesize sn-glycerol 3-phosphate. Second, the mitochondrial outer membrane enzyme glycerol-3-phosphate acyltransferase esterifies an acyl-group to the sn-1 position of sn-glycerol 3-phosphate to form 1-acyl-sn-glycerol 3-phosphate (lysophosphatidic acid or LPA). Third, the enzyme 1-acyl-sn-glycerol-3-phosphate acyltransferase converts LPA into phosphatidic acid (PA or 1,2-diacyl-sn-glycerol 3-phosphate) by esterifying an acyl-group to the sn-2 position of the glycerol backbone. PA is then transferred to the inner mitochondrial membrane to continue cardiolipin synthesis. Fourth, magnesium-dependent phosphatidate cytidylyltransferase catalyzes the conversion of PA into CDP-diacylglycerol. Fifth, CDP-diacylglycerol--glycerol-3-phosphate 3-phosphatidyltransferase synthesizes phosphatidylglycerophosphate (PGP). Sixth, phosphatidylglycerophosphatase and protein-tyrosine phosphatase dephosphorylates PGP to form phosphatidylglycerol (PG). Last, cardiolipin synthase catalyzes the synthesis of cardiolipin by transferring a phosphatidyl group from a second CDP-diacylglycerol to PG.

## Reactions
1. NADH + Dihydroxyacetone phosphate + Hydrogen Ion => NAD + Glycerol 3-phosphate; enzyme: Glycerol-3-phosphate dehydrogenase [NAD(+)], cytoplasmic (gpdh-2)
2. Palmitoleyl-CoA + Glycerol 3-phosphate => Coenzyme A + LPA(16:1(9Z)/0:0); enzyme: Probable glycerol-3-phosphate acyltransferase, mitochondrial (acl-6)
3. Stearoyl-CoA + LPA(16:1(9Z)/0:0) => Coenzyme A + PA(16:1(9Z)/18:0); enzyme: Putative 1-acyl-sn-glycerol-3-phosphate acyltransferase acl-1 (acl-1)
4. Transport: PA(16:1(9Z)/18:0) [Mitochondrial Outer Membrane] => PA(16:1(9Z)/18:0) [Mitochondrial Inner Membrane]
5. PA(16:1(9Z)/18:0) + Cytidine triphosphate => Pyrophosphate + CDP-DG(16:1(9Z)/18:0); enzyme: Phosphatidate cytidylyltransferase (cdgs-1); EC 2.7.7.41
6. CDP-DG(16:1(9Z)/18:0) + Glycerol 3-phosphate => PGP(16:1(9Z)/18:0) + Cytidine monophosphate; enzyme: CDP-diacylglycerol--glycerol-3-phosphate 3-phosphatidyltransferase (pgs-1); EC 2.7.8.5
7. PGP(16:1(9Z)/18:0) + Water => PG(16:1(9Z)/18:0) + Phosphate; enzyme: Uncharacterized protein (F13D11.3)
8. PG(16:1(9Z)/18:0) + CDP-DG(20:4(5Z,8Z,11Z,14Z)/20:4(5Z,8Z,11Z,14Z)) => Cytidine monophosphate + CL(16:1(9Z)/18:0/20:4(5Z,8Z,11Z,14Z)/20:4(5Z,8Z,11Z,14Z)); enzyme: Probable cardiolipin synthase (CMP-forming) (crls-1)

## Linked pathways
Glycolysis via Dihydroxyacetone phosphate

## Proteins
Probable glycerol-3-phosphate dehydrogenase 2 (gpdh-2, P34517); Probable cardiolipin synthase (CMP-forming) (crls-1, O01916); Uncharacterized protein (F13D11.3, Q19388); CDP-diacylglycerol--glycerol-3-phosphate 3-phosphatidyltransferase (pgs-1, Q9BL79); Phosphatidate cytidylyltransferase (cdgs-1, P53439); Putative 1-acyl-sn-glycerol-3-phosphate acyltransferase acl-1 (acl-1, Q93841); Probable glycerol-3-phosphate acyltransferase, mitochondrial (acl-6, Q22949)

## Metabolites
CDP-DG(16:1(9Z)/18:0); CDP-DG(20:4(5Z,8Z,11Z,14Z)/20:4(5Z,8Z,11Z,14Z)); CL(16:1(9Z)/18:0/20:4(5Z,8Z,11Z,14Z)/20:4(5Z,8Z,11Z,14Z)); Coenzyme A; Cytidine monophosphate; Cytidine triphosphate; Dihydroxyacetone phosphate; Glycerol 3-phosphate; Hydrogen Ion; LPA(16:1(9Z)/0:0); NAD; NADH; PA(16:1(9Z)/18:0); PG(16:1(9Z)/18:0); PGP(16:1(9Z)/18:0); Palmitoleyl-CoA; Phosphate; Pyrophosphate; Stearoyl-CoA; Water

## References
PMID 22409430, PMID 28978773, PMID 26121959, PMID 7906398, PMID 9851916, PMID 24449268